One subsystem of 166 (SBRG/bigg_models), a genome-scale metabolic model of an organism or community that the file does not name: 325 reactions and 231 genes (part 1 of 2).

- 1,2-Diacyl-sn-glycerol (didodecanoyl, n-C12:0) [periplasm] → 1,2-Diacyl-sn-glycerol (didodecanoyl, n-C12:0) [cytosol]. 1,2 diacylglycerol transport via flipping (periplasm to cytoplasm, n-C12:0), no gene assigned.
- 1,2-Diacyl-sn-glycerol (ditetradecanoyl, n-C14:0) [periplasm] → 1,2-Diacyl-sn-glycerol (ditetradecanoyl, n-C14:0) [cytosol]. 1,2 diacylglycerol transport via flipping (periplasm to cytoplasm, n-C14:0), no gene assigned.
- 1,2-Diacyl-sn-glycerol (ditetradec-7-enoyl, n-C14:1) [periplasm] → 1,2-Diacyl-sn-glycerol (ditetradec-7-enoyl, n-C14:1) [cytosol]. 1,2 diacylglycerol transport via flipping (periplasm to cytoplasm, n-C14:1), no gene assigned.
- 1,2-Diacyl-sn-glycerol (dihexadecanoyl, n-C16:0) [periplasm] → 1,2-Diacyl-sn-glycerol (dihexadecanoyl, n-C16:0) [cytosol]. 1,2 diacylglycerol transport via flipping (periplasm to cytoplasm, n-C16:0), no gene assigned.
- 1,2-Diacyl-sn-glycerol (dihexadec-9-enoyl, n-C16:1) [periplasm] → 1,2-Diacyl-sn-glycerol (dihexadec-9-enoyl, n-C16:1) [cytosol]. 1,2 diacylglycerol transport via flipping (periplasm to cytoplasm, n-C16:1), no gene assigned.
- 1,2-Diacyl-sn-glycerol (dioctadecanoyl, n-C18:0) [periplasm] → 1,2-Diacyl-sn-glycerol (dioctadecanoyl, n-C18:0) [cytosol]. 1,2 diacylglycerol transport via flipping (periplasm to cytoplasm, n-C18:0), no gene assigned.
- 1,2-Diacyl-sn-glycerol (dioctadec-11-enoyl, n-C18:1) [periplasm] → 1,2-Diacyl-sn-glycerol (dioctadec-11-enoyl, n-C18:1) [cytosol]. 1,2 diacylglycerol transport via flipping (periplasm to cytoplasm, n-C18:1), no gene assigned.
- (R)-Propane-1,2-diol [periplasm] ⇌ (R)-Propane-1,2-diol [cytosol]. (R)-Propane-1,2-diol facilitated transport (periplasm), no gene assigned.
- (S)-Propane-1,2-diol [periplasm] ⇌ (S)-Propane-1,2-diol [cytosol]. (S)-Propane-1,2-diol facilitated transport (periplasm), no gene assigned.
- H2O [cytosol] + ATP [cytosol] + 1,4-alpha-D-glucan [periplasm] → H+ [cytosol] + ADP [cytosol] + Phosphate [cytosol] + 1,4-alpha-D-glucan [cytosol]. 1,4-alpha-D-glucan transport via ABC system (periplasm), encoded by UM146_20285 and UM146_20280 and UM146_20275 and UM146_20295.
- 2,3-diaminopropionate [periplasm] + H+ [periplasm] → 2,3-diaminopropionate [cytosol] + H+ [cytosol]. 2,3-diaminopropionate transport in via proton symport, no gene assigned.
- 2-dodecanoyl-sn-glycerol 3-phosphate [periplasm] → 2-dodecanoyl-sn-glycerol 3-phosphate [cytosol]. 2-Acyl-sn-glycero-3-phosphatidate (n-C12:0) transporter via facilitated diffusion (periplasm), encoded by UM146_02250.
- 2-tetradecanoyl-sn-glycerol 3-phosphate [periplasm] → 2-tetradecanoyl-sn-glycerol 3-phosphate [cytosol]. 2-Acyl-sn-glycero-3-phosphatidate (n-C14:0) transporter via facilitated diffusion (periplasm), encoded by UM146_02250.
- 2-tetradec-7-enoyl-sn-glycerol 3-phosphate [periplasm] → 2-tetradec-7-enoyl-sn-glycerol 3-phosphate [cytosol]. 2-Acyl-sn-glycero-3-phosphatidate (n-C14:1) transporter via facilitated diffusion (periplasm), encoded by UM146_02250.
- 2-hexadecanoyl-sn-glycerol 3-phosphate [periplasm] → 2-hexadecanoyl-sn-glycerol 3-phosphate [cytosol]. 2-Acyl-sn-glycero-3-phosphatidate (n-C16:0) transporter via facilitated diffusion (periplasm), encoded by UM146_02250.
- 2-hexadec-9-enoyl-sn-glycerol 3-phosphate [periplasm] → 2-hexadec-9-enoyl-sn-glycerol 3-phosphate [cytosol]. 2-Acyl-sn-glycero-3-phosphatidate (n-C16:1) transporter via facilitated diffusion (periplasm), encoded by UM146_02250.
- 2-octadecanoyl-sn-glycerol 3-phosphate [periplasm] → 2-octadecanoyl-sn-glycerol 3-phosphate [cytosol]. 2-Acyl-sn-glycero-3-phosphatidate (n-C18:0) transporter via facilitated diffusion (periplasm), encoded by UM146_02250.
- 2-octadec-11-enoyl-sn-glycerol 3-phosphate [periplasm] → 2-octadec-11-enoyl-sn-glycerol 3-phosphate [cytosol]. 2-Acyl-sn-glycero-3-phosphatidate (n-C18:1) transporter via facilitated diffusion (periplasm), encoded by UM146_02250.
- 2-Acyl-sn-glycero-3-phosphoethanolamine (n-C12:0) [periplasm] → 2-Acyl-sn-glycero-3-phosphoethanolamine (n-C12:0) [cytosol]. 2-Acyl-sn-glycero-3-phosphoethanolamine (n-C12:0) transporter via facilitated diffusion (periplasm), encoded by UM146_02250.
- 2-Acyl-sn-glycero-3-phosphoethanolamine (n-C14:0) [periplasm] → 2-Acyl-sn-glycero-3-phosphoethanolamine (n-C14:0) [cytosol]. 2-Acyl-sn-glycero-3-phosphoethanolamine (n-C14:0) transporter via facilitated diffusion (periplasm), encoded by UM146_02250.
- 2-Acyl-sn-glycero-3-phosphoethanolamine (n-C14:1) [periplasm] → 2-Acyl-sn-glycero-3-phosphoethanolamine (n-C14:1) [cytosol]. 2-Acyl-sn-glycero-3-phosphoethanolamine (n-C14:1) transporter via facilitated diffusion (periplasm), encoded by UM146_02250.
- 2-Acyl-sn-glycero-3-phosphoethanolamine (n-C16:0) [periplasm] → 2-Acyl-sn-glycero-3-phosphoethanolamine (n-C16:0) [cytosol]. 2-Acyl-sn-glycero-3-phosphoethanolamine (n-C16:0) transporter via facilitated diffusion (periplasm), encoded by UM146_02250.
- 2-Acyl-sn-glycero-3-phosphoethanolamine (n-C16:1) [periplasm] → 2-Acyl-sn-glycero-3-phosphoethanolamine (n-C16:1) [cytosol]. 2-Acyl-sn-glycero-3-phosphoethanolamine (n-C16:1) transporter via facilitated diffusion (periplasm), encoded by UM146_02250.
- 2-Acyl-sn-glycero-3-phosphoethanolamine (n-C18:0) [periplasm] → 2-Acyl-sn-glycero-3-phosphoethanolamine (n-C18:0) [cytosol]. 2-Acyl-sn-glycero-3-phosphoethanolamine (n-C18:0) transporter via facilitated diffusion (periplasm), encoded by UM146_02250.
- 2-Acyl-sn-glycero-3-phosphoethanolamine (n-C18:1) [periplasm] → 2-Acyl-sn-glycero-3-phosphoethanolamine (n-C18:1) [cytosol]. 2-Acyl-sn-glycero-3-phosphoethanolamine (n-C18:1) transporter via facilitated diffusion (periplasm), encoded by UM146_02250.
- 2-Acyl-sn-glycero-3-phosphoglycerol (n-C12:0) [periplasm] → 2-Acyl-sn-glycero-3-phosphoglycerol (n-C12:0) [cytosol]. 2-Acyl-sn-glycero-3-phosphoglycerol (n-C12:0) transporter via facilitated diffusion (periplasm), encoded by UM146_02250.
- 2-Acyl-sn-glycero-3-phosphoglycerol (n-C14:0) [periplasm] → 2-Acyl-sn-glycero-3-phosphoglycerol (n-C14:0) [cytosol]. 2-Acyl-sn-glycero-3-phosphoglycerol (n-C14:0) transporter via facilitated diffusion (periplasm), encoded by UM146_02250.
- 2-Acyl-sn-glycero-3-phosphoglycerol (n-C14:1) [periplasm] → 2-Acyl-sn-glycero-3-phosphoglycerol (n-C14:1) [cytosol]. 2-Acyl-sn-glycero-3-phosphoglycerol (n-C14:1) transporter via facilitated diffusion (periplasm), encoded by UM146_02250.
- 2-Acyl-sn-glycero-3-phosphoglycerol (n-C16:0) [periplasm] → 2-Acyl-sn-glycero-3-phosphoglycerol (n-C16:0) [cytosol]. 2-Acyl-sn-glycero-3-phosphoglycerol (n-C16:0) transporter via facilitated diffusion (periplasm), encoded by UM146_02250.
- 2-Acyl-sn-glycero-3-phosphoglycerol (n-C16:1) [periplasm] → 2-Acyl-sn-glycero-3-phosphoglycerol (n-C16:1) [cytosol]. 2-Acyl-sn-glycero-3-phosphoglycerol (n-C16:1) transporter via facilitated diffusion (periplasm), encoded by UM146_02250.
- 2-Acyl-sn-glycero-3-phosphoglycerol (n-C18:0) [periplasm] → 2-Acyl-sn-glycero-3-phosphoglycerol (n-C18:0) [cytosol]. 2-Acyl-sn-glycero-3-phosphoglycerol (n-C18:0) transporter via facilitated diffusion (periplasm), encoded by UM146_02250.
- 2-Acyl-sn-glycero-3-phosphoglycerol (n-C18:1) [periplasm] → 2-Acyl-sn-glycero-3-phosphoglycerol (n-C18:1) [cytosol]. 2-Acyl-sn-glycero-3-phosphoglycerol (n-C18:1) transporter via facilitated diffusion (periplasm), encoded by UM146_02250.
- H+ [cytosol] + 3-Hydroxypropanoate [cytosol] → H+ [periplasm] + 3-Hydroxypropanoate [periplasm]. 3-hydroxypropionate transport via proton symport (periplasm), no gene assigned.
- 5-Dehydro-D-gluconate [periplasm] + H+ [periplasm] ⇌ H+ [cytosol] + 5-Dehydro-D-gluconate [cytosol]. 5-Dehydro-D-gluconate transport via proton symport, reversible (periplasm), encoded by UM146_21585.
- H+ [cytosol] + 5-Methylthio-D-ribose [cytosol] → H+ [periplasm] + 5-Methylthio-D-ribose [periplasm]. 5-Methylthio-D-ribose transport via proton symport (periplasm), no gene assigned.
- Acetoacetate [periplasm] + H+ [periplasm] ⇌ H+ [cytosol] + Acetoacetate [cytosol]. Acetoacetate transport via proton symport  (periplasm), encoded by UM146_05685.
- Acetaldehyde [periplasm] ⇌ Acetaldehyde [cytosol]. Acetaldehyde reversible transport (periplasm), spontaneous (no gene).
- N-Acetyl-D-glucosamine [periplasm] + Phosphoenolpyruvate [cytosol] → N-Acetyl-D-glucosamine 6-phosphate [cytosol] + Pyruvate [cytosol]. N-Acetyl-D-glucosamine transport via PEP:Pyr PTS  (periplasm), encoded by (UM146_04535 and UM146_11820 and UM146_04545 and UM146_04540) or (UM146_14210 and UM146_04545 and UM146_04540).
- H+ [periplasm] + Pyruvate [periplasm] ⇌ H+ [cytosol] + Pyruvate [cytosol]. Pyruvate reversible transport via proton symport (periplasm), no gene assigned.
- N-Acetyl-D-mannosamine [periplasm] + Phosphoenolpyruvate [cytosol] → Pyruvate [cytosol] + N-Acetyl-D-mannosamine 6-phosphate [cytosol]. N-acetyl-D-mannosamine transport via PTS  (periplasm), encoded by UM146_08085 and UM146_08080 and UM146_08075 and UM146_04545 and UM146_04540.
- Phosphoenolpyruvate [cytosol] + N-Acetylmuramate [periplasm] → N-acetylmuramate 6-phosphate [cytosol] + Pyruvate [cytosol]. N-acetylmuramate transport via PEP:Pyr PTS (periplasm), encoded by UM146_04535 and UM146_04485 and UM146_04545 and UM146_04540.
- H+ [periplasm] + N-Acetylneuraminate [periplasm] → N-Acetylneuraminate [cytosol] + H+ [cytosol]. N-acetylneuraminate proton symport (periplasm), encoded by UM146_00285.
- O-Acetyl-L-serine [cytosol] → O-Acetyl-L-serine [periplasm]. O-Acetyl-L-serine export via facilitated transport, encoded by UM146_03825 or UM146_09325.
- Acetate [periplasm] + H+ [periplasm] ⇌ H+ [cytosol] + Acetate [cytosol]. Acetate reversible transport via proton symport (periplasm), no gene assigned.
- Acetate [periplasm] + Sodium [periplasm] → Acetate [cytosol] + Sodium [cytosol]. Na+/Acetate symport (periplasm), encoded by UM146_20530.
- Adenine [periplasm] + H+ [periplasm] ⇌ H+ [cytosol] + Adenine [cytosol]. Adenine transport via proton symport (reversible) (periplasm), encoded by UM146_18425 or UM146_18530.
- Adenosine [periplasm] + H+ [periplasm] → Adenosine [cytosol] + H+ [cytosol]. Adenosine transport in via proton symport (periplasm), encoded by UM146_01690 or UM146_04635.
- H+ [periplasm] + Adenosine [periplasm] ⇌ Adenosine [cytosol] + H+ [cytosol]. ADNt2rpp, encoded by UM146_04595.
- H2O [cytosol] + Adenosylcobalamin [periplasm] + ATP [cytosol] → H+ [cytosol] + ADP [cytosol] + Phosphate [cytosol] + Adenosylcobalamin [cytosol]. Adenosylcobalamin transport via ABC system (periplasm), encoded by UM146_08595 and UM146_08605 and UM146_23605.
- H+ [periplasm] + 2-Oxoglutarate [periplasm] ⇌ 2-Oxoglutarate [cytosol] + H+ [cytosol]. 2-oxoglutarate reversible transport via symport (periplasm), encoded by UM146_03780.
- H2O [cytosol] + D-Alanyl-D-alanine [periplasm] + ATP [cytosol] → H+ [cytosol] + ADP [cytosol] + Phosphate [cytosol] + D-Alanyl-D-alanine [cytosol]. D-alanyl-D-alanine (DalaDala) transport via ABC system (periplasm), encoded by UM146_17890 and UM146_17885 and UM146_17880 and UM146_17875 and UM146_17870.
- L-Alanine [periplasm] + H2O [cytosol] + ATP [cytosol] → L-Alanine [cytosol] + H+ [cytosol] + ADP [cytosol] + Phosphate [cytosol]. L-alanine transport via ABC system (periplasm), encoded by UM146_17360 and UM146_17365 and UM146_17375 and UM146_17395 and UM146_17370.
- L-Alanine [periplasm] + H+ [periplasm] ⇌ H+ [cytosol] + L-Alanine [cytosol]. ALAt2rpp, no gene assigned.
- L-Alanine [periplasm] + H+ [periplasm] → L-Alanine [cytosol] + H+ [cytosol]. L-alanine transport in via proton symport (periplasm), encoded by UM146_21325.
- L-Alanine [periplasm] + Sodium [periplasm] → L-Alanine [cytosol] + Sodium [cytosol]. L-alanine transport in via sodium symport (periplasm), encoded by UM146_22810.
- Allantoin [periplasm] + H+ [periplasm] ⇌ H+ [cytosol] + Allantoin [cytosol]. Allantoin transport in via proton symport (periplasm), encoded by UM146_14805.
- H2O [cytosol] + D-Allose [periplasm] + ATP [cytosol] → H+ [cytosol] + ADP [cytosol] + Phosphate [cytosol] + D-Allose [cytosol]. D-allose transport via ABC system (periplasm), encoded by UM146_20670 and UM146_20675 and alsC.
- H2O [cytosol] + Aerobactin [periplasm] + ATP [cytosol] → H+ [cytosol] + ADP [cytosol] + Aerobactin [cytosol] + Phosphate [cytosol]. Aerobactin transport via ABC system (periplasm), encoded by UM146_23580 and UM146_23570 and UM146_23575.
- Arbutin [periplasm] + Phosphoenolpyruvate [cytosol] → Pyruvate [cytosol] + Arbutin 6-phosphate [cytosol]. Arbutin transport via PEP:Pyr PTS (periplasm), encoded by (UM146_18800 and UM146_04545 and UM146_04540) or (UM146_03015 and UM146_04545 and UM146_04540).
- Phosphoenolpyruvate [cytosol] + L-Ascorbate [periplasm] → Pyruvate [cytosol] + L-ascorbate-6-phosphate [cytosol]. L-ascorbate transport via PEP:Pyr PTS (periplasm), encoded by UM146_04545 and UM146_04540 and UM146_21215 and UM146_21210 and UM146_21205.
- H2O [cytosol] + ATP [cytosol] + L-Asparagine [periplasm] → H+ [cytosol] + ADP [cytosol] + L-Asparagine [cytosol] + Phosphate [cytosol]. L-asparagine transport via ABC system (periplasm), no gene assigned.
- L-Asparagine [periplasm] + H+ [periplasm] ⇌ H+ [cytosol] + L-Asparagine [cytosol]. L-asparagine reversible transport via proton symport (periplasm), encoded by UM146_09765.
- H2O [cytosol] + ATP [cytosol] + L-Aspartate [periplasm] → H+ [cytosol] + ADP [cytosol] + L-Aspartate [cytosol] + Phosphate [cytosol]. L-aspartate transport via ABC system (periplasm) (EC 3.6.3.21), encoded by UM146_14275 and UM146_14280 and UM146_14285 and UM146_14290.
- L-Aspartate [periplasm] + H+ [periplasm] ⇌ L-Aspartate [cytosol] + H+ [cytosol]. ASPt2rpp, no gene assigned.
- L-Aspartate [periplasm] + 2 H+ [periplasm] → 2 H+ [cytosol] + L-Aspartate [cytosol]. Aspartate transport via proton symport (2 H) (periplasm), encoded by UM146_17795.
- L-Aspartate [periplasm] + 3 H+ [periplasm] → L-Aspartate [cytosol] + 3 H+ [cytosol]. L-asparate transport via proton symport (3 H) (periplasm), encoded by UM146_20930 or UM146_20850.
- H+ [periplasm] + L-Aspartate [periplasm] → L-Aspartate [cytosol] + H+ [cytosol]. L-aspartate transport in via proton symport (periplasm), encoded by UM146_20580.
- H+ [periplasm] + beta-Alanine [periplasm] → beta-Alanine [cytosol] + H+ [cytosol]. Beta-alanine transport in via proton symport (periplasm), encoded by UM146_21325.
- Biotin [periplasm] + H+ [periplasm] → Biotin [cytosol] + H+ [cytosol]. Biotin transport via proton symport (periplasm), no gene assigned.
- H2O [cytosol] + butanesulfonate [periplasm] + ATP [cytosol] → H+ [cytosol] + ADP [cytosol] + butanesulfonate [cytosol] + Phosphate [cytosol]. Butanesulfonate transport via ABC system (periplasm), encoded by (ssuA and UM146_12880 and UM146_12875) or (UM146_15535 and UM146_15530 and UM146_15525).
- Butyrate (n-C4:0) [periplasm] + H+ [periplasm] ⇌ H+ [cytosol] + Butyrate (n-C4:0) [cytosol]. Butyrate transport via proton symport, reversible (periplasm), encoded by UM146_05685.
- H2O [cytosol] + Cobinamide [periplasm] + ATP [cytosol] → H+ [cytosol] + ADP [cytosol] + Phosphate [cytosol] + Cobinamide [cytosol]. Cobinamide transport via ABC system (uptake, periplasm) (EC 3.6.3.33), encoded by UM146_08595 and UM146_08605 and UM146_23605.
- H2O [cytosol] + Cob(I)alamin [periplasm] + ATP [cytosol] → Cob(I)alamin [cytosol] + ADP [cytosol] + H+ [cytosol] + Phosphate [cytosol]. Cob(1)alamin transport via ABC system (periplasm) (EC 3.6.3.33), encoded by UM146_08595 and UM146_08605 and UM146_23605.
- H2O [cytosol] + Cys-Gly [periplasm] + ATP [cytosol] → H+ [cytosol] + ADP [cytosol] + Phosphate [cytosol] + Cys-Gly [cytosol]. L-Cysteinylglycine (Cys-Gly) transport via ABC system (periplasm), encoded by UM146_17890 and UM146_17885 and UM146_17880 and UM146_17875 and UM146_17870.
- H2O [cytosol] + Choline [periplasm] + ATP [cytosol] → Choline [cytosol] + ADP [cytosol] + H+ [cytosol] + Phosphate [cytosol]. Choline transport via ABC system (periplasm), encoded by UM146_06145 and UM146_06140 and UM146_06135 and UM146_06130.
- Choline [periplasm] + H+ [periplasm] → H+ [cytosol] + Choline [cytosol]. Choline transport via proton symport (periplasm), encoded by UM146_15730.
- Phosphoenolpyruvate [cytosol] + N,N'-diacetylchitobiose [periplasm] → Pyruvate [cytosol] + diacetylchitobiose-6-phosphate [cytosol]. Chitobiose transport via PEP:Pyr PTS (periplasm), encoded by UM146_04540.
- CO2 [periplasm] ⇌ CO2 [cytosol]. CO2 transporter via diffusion (periplasm), spontaneous (no gene).
- H2O [cytosol] + ATP [cytosol] + coprogen [periplasm] → H+ [cytosol] + ADP [cytosol] + Phosphate [cytosol] + coprogen [cytosol]. Coprogen transport via ABC system (periplasm), encoded by UM146_23580 and UM146_23570 and UM146_23575.
- L-Carnitine [periplasm] + H2O [cytosol] + ATP [cytosol] → H+ [cytosol] + ADP [cytosol] + Phosphate [cytosol] + L-Carnitine [cytosol]. L-carnitine transport via ABC system (periplasm), encoded by UM146_03195 and UM146_03190 and UM146_03185.
- L-Carnitine [periplasm] + H+ [periplasm] ⇌ H+ [cytosol] + L-Carnitine [cytosol]. L-carnitine outward transport (H+ antiport), encoded by UM146_20790.
- gamma-butyrobetaine [cytosol] + L-Carnitine [periplasm] → L-Carnitine [cytosol] + gamma-butyrobetaine [periplasm]. Carnitine/butyrobetaine antiporter (periplasm), encoded by UM146_22980.
- Cytosine [periplasm] + H+ [periplasm] → H+ [cytosol] + Cytosine [cytosol]. Cytosine transport in via proton symport (periplasm), encoded by UM146_15605.
- H2O [cytosol] + crotonobetaine [periplasm] + ATP [cytosol] → crotonobetaine [cytosol] + ADP [cytosol] + H+ [cytosol] + Phosphate [cytosol]. Crotonobetaine transport via ABC system (periplasm), encoded by UM146_03195 and UM146_03190 and UM146_03185.
- H+ [periplasm] + crotonobetaine [periplasm] ⇌ crotonobetaine [cytosol] + H+ [cytosol]. Cronobetaine outward transport (H+ antiport), encoded by UM146_20790.
- D-Cysteine [periplasm] + H2O [cytosol] + ATP [cytosol] → H+ [cytosol] + ADP [cytosol] + Phosphate [cytosol] + D-Cysteine [cytosol]. D-cysteine uptake via ABC system (periplasm), no gene assigned.
- H+ [periplasm] + Cytidine [periplasm] → H+ [cytosol] + Cytidine [cytosol]. Cytidine transport in via proton symport (periplasm), encoded by UM146_04635 or UM146_01690.
- H+ [periplasm] + Cytidine [periplasm] ⇌ H+ [cytosol] + Cytidine [cytosol]. CYTDt2rpp, encoded by UM146_04595.
- D-Lactate [periplasm] + H+ [periplasm] ⇌ H+ [cytosol] + D-Lactate [cytosol]. D-LACt2pp, encoded by UM146_01525.
- Deoxyadenosine [periplasm] + H+ [periplasm] → H+ [cytosol] + Deoxyadenosine [cytosol]. Deoxyadenosine transport in via proton symport (periplasm), encoded by UM146_01690 or UM146_04635.
- H+ [periplasm] + D-Alanine [periplasm] → D-Alanine [cytosol] + H+ [cytosol]. D-alanine transport in via proton symport (periplasm), encoded by UM146_21325.
- H2O [cytosol] + ATP [cytosol] + meso-2,6-Diaminoheptanedioate [periplasm] → H+ [cytosol] + ADP [cytosol] + Phosphate [cytosol] + meso-2,6-Diaminoheptanedioate [cytosol]. M-diaminopimelic acid ABC transport (periplasm), no gene assigned.
- H+ [periplasm] + Deoxycytidine [periplasm] → H+ [cytosol] + Deoxycytidine [cytosol]. Deoxycytidine transport in via proton symport (periplasm), encoded by UM146_04635 or UM146_01690.
- H+ [periplasm] + 2-Dehydro-3-deoxy-D-gluconate [periplasm] ⇌ 2-Dehydro-3-deoxy-D-gluconate [cytosol] + H+ [cytosol]. 2-dehydro-3-deoxy-D-gluconate transport via proton symport, reversible (periplasm), encoded by UM146_19780.
- H+ [periplasm] + Deoxyguanosine [periplasm] → H+ [cytosol] + Deoxyguanosine [cytosol]. Deoxyguanosine transport in via proton symport (periplasm), encoded by UM146_01690.
- Dihydroxyacetone [periplasm] ⇌ Dihydroxyacetone [cytosol]. Dihydroxyacetone transport via facilitated diffusion (periplasm), no gene assigned.
- Deoxyinosine [periplasm] + H+ [periplasm] → Deoxyinosine [cytosol] + H+ [cytosol]. Deoxyinosine transport in via proton symport (periplasm), encoded by UM146_01690.
- Dimethyl sulfoxide [periplasm] ⇌ Dimethyl sulfoxide [cytosol]. Dimethyl sulfoxide transport via diffusion (periplasm), spontaneous (no gene).
- H+ [periplasm] + D-Serine [periplasm] → H+ [cytosol] + D-Serine [cytosol]. D-serine transport in via proton symport (periplasm), encoded by UM146_21325.
- Deoxyuridine [periplasm] + H+ [periplasm] → H+ [cytosol] + Deoxyuridine [cytosol]. Deoxyuridine transport in via proton symport (periplasm), encoded by UM146_01690 or UM146_04635.
- Ethanolamine [periplasm] + H+ [periplasm] → H+ [cytosol] + Ethanolamine [cytosol]. Ethanolamine transport in via proton symport, no gene assigned.
- ethanesulfonate [periplasm] + H2O [cytosol] + ATP [cytosol] → H+ [cytosol] + ADP [cytosol] + ethanesulfonate [cytosol] + Phosphate [cytosol]. Ethanesulfonate transport via ABC system (periplasm), encoded by ssuA and UM146_12880 and UM146_12875.
- Ethanol [periplasm] ⇌ Ethanol [cytosol]. Ethanol reversible transport via diffusion (periplasm), spontaneous (no gene).
- 2 Phosphate [cytosol] + D-Fructose 6-phosphate [periplasm] → D-Fructose 6-phosphate [cytosol] + 2 Phosphate [periplasm]. Fructose-6-phosphate transport via phosphate antiport (periplasm), encoded by UM146_18540.
- Formaldehyde [periplasm] ⇌ Formaldehyde [cytosol]. Formaldehyde transport via diffusion (periplasm), spontaneous (no gene).
- Enterochelin [cytosol] + H+ [periplasm] → H+ [cytosol] + Enterochelin [periplasm]. Enterochelin transport (secretion), encoded by UM146_14550.
- Phosphoenolpyruvate [cytosol] + D-Fructose [periplasm] → Pyruvate [cytosol] + D-Fructose 6-phosphate [cytosol]. Fructose transport via PEP:Pyr PTS (f6p generating) (periplasm), encoded by UM146_08085 and UM146_08080 and UM146_08075 and UM146_04545 and UM146_04540.
- Phosphoenolpyruvate [cytosol] + D-Fructose [periplasm] → Pyruvate [cytosol] + D-Fructose 1-phosphate [cytosol]. D-fructose transport via PEP:Pyr PTS (periplasm), encoded by UM146_05960 and UM146_05950 and UM146_04545 and UM146_04540.
- L-Fucose [periplasm] + H+ [periplasm] ⇌ H+ [cytosol] + L-Fucose [cytosol]. L-fucose transport via proton symport (periplasm), encoded by UM146_02560.
- Fumarate [periplasm] + 2 H+ [periplasm] → 2 H+ [cytosol] + Fumarate [cytosol]. Fumarate transport via proton symport (2 H) (periplasm), encoded by UM146_17795.
- Fumarate [periplasm] + 3 H+ [periplasm] → Fumarate [cytosol] + 3 H+ [cytosol]. Fumarate transport via proton symport (3 H) (periplasm), encoded by UM146_20930 or UM146_20850 or UM146_14405.
- H2O [cytosol] + sn-Glycero-3-phosphocholine [periplasm] + ATP [cytosol] → H+ [cytosol] + ADP [cytosol] + Phosphate [cytosol] + sn-Glycero-3-phosphocholine [cytosol]. Sn-glycerol-3-phosphocholine transport via ABC system (periplasm), encoded by UM146_17350 and UM146_17355 and UM146_17340 and UM146_17345.
- sn-Glycero-3-phosphoethanolamine [periplasm] + H2O [cytosol] + ATP [cytosol] → H+ [cytosol] + ADP [cytosol] + sn-Glycero-3-phosphoethanolamine [cytosol] + Phosphate [cytosol]. Sn-glycerol-3-phosphoethanolamine transport via ABC system (periplasm), encoded by UM146_17350 and UM146_17355 and UM146_17340 and UM146_17345.
- Glycerophosphoglycerol [periplasm] + H2O [cytosol] + ATP [cytosol] → ADP [cytosol] + H+ [cytosol] + Phosphate [cytosol] + Glycerophosphoglycerol [cytosol]. Sn-glycerol-3-phosphoglycerol transport via ABC system (periplasm), encoded by UM146_17350 and UM146_17355 and UM146_17340 and UM146_17345.
- sn-Glycero-3-phospho-1-inositol [periplasm] + H2O [cytosol] + ATP [cytosol] → ADP [cytosol] + H+ [cytosol] + Phosphate [cytosol] + sn-Glycero-3-phospho-1-inositol [cytosol]. Sn-glycerol-3-phosphoethanolamine transport via ABC system (periplasm), encoded by UM146_17350 and UM146_17355 and UM146_17340 and UM146_17345.
- H2O [cytosol] + Glycerophosphoserine [periplasm] + ATP [cytosol] → H+ [cytosol] + ADP [cytosol] + Phosphate [cytosol] + Glycerophosphoserine [cytosol]. Sn-glycerol-3-phosphoserine transport via ABC system (periplasm), encoded by UM146_17350 and UM146_17355 and UM146_17340 and UM146_17345.
- 2 Phosphate [cytosol] + D-Glucose 6-phosphate [periplasm] → D-Glucose 6-phosphate [cytosol] + 2 Phosphate [periplasm]. Glucose-6-phosphate transport via phosphate antiport (periplasm), encoded by UM146_18540.
- H+ [periplasm] + D-Galactonate [periplasm] → D-Galactonate [cytosol] + H+ [cytosol]. D-galactonate transport via proton symport (periplasm), encoded by UM146_18645.
- D-Galactarate [periplasm] + H+ [periplasm] ⇌ D-Galactarate [cytosol] + H+ [cytosol]. D-galactarte transport via proton symport, reversible (periplasm), encoded by UM146_02625 or UM146_00715.
- Phosphoenolpyruvate [cytosol] + Galactitol [periplasm] → Pyruvate [cytosol] + Galactitol 1-phosphate [cytosol]. Galactitol transport via PEP:Pyr PTS (periplasm), encoded by UM146_06320 and UM146_06325 and UM146_06330 and UM146_04545 and UM146_04540.
- H+ [periplasm] + D-Galacturonate [periplasm] ⇌ H+ [cytosol] + D-Galacturonate [cytosol]. D-galacturonate transport via proton symport, reversible (periplasm), encoded by UM146_00850.
- D-Galactose [periplasm] + H2O [cytosol] + ATP [cytosol] → H+ [cytosol] + ADP [cytosol] + Phosphate [cytosol] + D-Galactose [cytosol]. D-galactose transport via ABC system (periplasm) (EC 3.6.3.17), encoded by (UM146_06045 and UM146_06040 and UM146_06050) or (UM146_21415 and UM146_21400 and UM146_21405 and UM146_21410).
- D-Galactose [periplasm] + H+ [periplasm] → H+ [cytosol] + D-Galactose [cytosol]. D-galactose transport in via proton symport (periplasm), encoded by UM146_01800.
- 2 Phosphate [cytosol] + D-Glucosamine 6-phosphate [periplasm] → D-Glucosamine 6-phosphate [cytosol] + 2 Phosphate [periplasm]. D-Glucosamine 6-phosphate transport via phosphate antiport (periplasm), encoded by UM146_18540.
- D-Glucosamine [periplasm] + Phosphoenolpyruvate [cytosol] → D-Glucosamine 6-phosphate [cytosol] + Pyruvate [cytosol]. D-glucosamine transport via PEP:Pyr PTS (periplasm), encoded by UM146_08085 and UM146_08080 and UM146_08075 and UM146_04545 and UM146_04540.
- H+ [periplasm] + D-Gluconate [periplasm] ⇌ H+ [cytosol] + D-Gluconate [cytosol]. D-gluconate transport via proton symport, reversible (periplasm), encoded by UM146_17280 or UM146_17135 or UM146_21585.
- H+ [periplasm] + D-Glucarate [periplasm] ⇌ D-Glucarate [cytosol] + H+ [cytosol]. D-glucarate transport via proton symport, reversible (periplasm), encoded by UM146_00715 or UM146_02625.
- D-Glucuronate [periplasm] + H+ [periplasm] ⇌ D-Glucuronate [cytosol] + H+ [cytosol]. D-glucuronate transport via proton symport, reversible (periplasm), encoded by UM146_19780 or UM146_00850.
- H2O [cytosol] + D-Glucose [periplasm] + ATP [cytosol] → D-Glucose [cytosol] + ADP [cytosol] + H+ [cytosol] + Phosphate [cytosol]. D-glucose transport via ABC system (periplasm) (EC 3.6.3.17), encoded by UM146_06045 and UM146_06040 and UM146_06050.
- D-Glucose [periplasm] + Phosphoenolpyruvate [cytosol] → Pyruvate [cytosol] + D-Glucose 6-phosphate [cytosol]. D-glucose transport via PEP:Pyr PTS (periplasm), encoded by (UM146_04535 and UM146_09050 and UM146_04545 and UM146_04540) or (UM146_04535 and UM146_11820 and UM146_04545 and UM146_04540) or (UM146_08085 and UM146_08080 and UM146_08075 and UM146_04545 and UM146_04540).
- D-Glucose [periplasm] + H+ [periplasm] → H+ [cytosol] + D-Glucose [cytosol]. D-glucose transport in via proton symport (periplasm), encoded by UM146_01800.
- H2O [cytosol] + L-Glutamine [periplasm] + ATP [cytosol] → H+ [cytosol] + L-Glutamine [cytosol] + ADP [cytosol] + Phosphate [cytosol]. L-glutamine transport via ABC system (periplasm) (EC 3.6.3.21), encoded by UM146_13590 and UM146_13595 and UM146_13600.
- H2O [cytosol] + ATP [cytosol] + L-Glutamate [periplasm] → H+ [cytosol] + ADP [cytosol] + Phosphate [cytosol] + L-Glutamate [cytosol]. L-glutamate transport via ABC system (periplasm) (EC 3.6.3.21), encoded by UM146_14275 and UM146_14280 and UM146_14285 and UM146_14290.
- 4-Aminobutanoate [cytosol] + L-Glutamate [periplasm] ⇌ 4-Aminobutanoate [periplasm] + L-Glutamate [cytosol]. 4-aminobutyrate/glutamate antiport (periplasm), encoded by UM146_09600.
- H+ [periplasm] + 4-Aminobutanoate [periplasm] → 4-Aminobutanoate [cytosol] + H+ [cytosol]. 4-aminobutyrate transport in via proton symport (periplasm), encoded by UM146_03275.
- L-Glutamate [periplasm] + H+ [periplasm] ⇌ H+ [cytosol] + L-Glutamate [cytosol]. L-glutamate transport via proton symport, reversible (periplasm), encoded by UM146_20580.
- Sodium [periplasm] + L-Glutamate [periplasm] → L-Glutamate [cytosol] + Sodium [cytosol]. Na+/glutamate symport (periplasm), encoded by UM146_18420.
- D-Glyceraldehyde [periplasm] ⇌ D-Glyceraldehyde [cytosol]. Glyceraldehyde facilitated diffusion (periplasm), encoded by UM146_19865.
- Glycine betaine [periplasm] + ATP [cytosol] + H2O [cytosol] → ADP [cytosol] + H+ [cytosol] + Phosphate [cytosol] + Glycine betaine [cytosol]. Glycine betaine transport via ABC system (periplasm), encoded by UM146_06145 and UM146_06140 and UM146_06135 and UM146_06130.
- Glycine betaine [periplasm] + H+ [periplasm] → Glycine betaine [cytosol] + H+ [cytosol]. Glycine betaine transport via proton symport (periplasm), encoded by UM146_20790.
- ATP [cytosol] + H2O [cytosol] + Glycerol 2-phosphate [periplasm] → H+ [cytosol] + ADP [cytosol] + Phosphate [cytosol] + Glycerol 2-phosphate [cytosol]. Sn-Glycerol 2-phosphate transport via ABC system (periplasm), encoded by UM146_17350 and UM146_17355 and UM146_17340 and UM146_17345.
- Glycerol 3-phosphate [periplasm] + H2O [cytosol] + ATP [cytosol] → Glycerol 3-phosphate [cytosol] + H+ [cytosol] + Phosphate [cytosol] + ADP [cytosol]. Sn-Glycerol 3-phosphate transport via ABC system (periplasm) (EC 3.6.3.20), encoded by UM146_17350 and UM146_17355 and UM146_17340 and UM146_17345.
- Phosphate [cytosol] + Glycerol 3-phosphate [periplasm] → Glycerol 3-phosphate [cytosol] + Phosphate [periplasm]. Glycerol-3-phosphate : phosphate antiporter (periplasm), encoded by UM146_05610.
- H+ [periplasm] + (R)-Glycerate [periplasm] ⇌ H+ [cytosol] + (R)-Glycerate [cytosol]. D-glycerate transport via proton symport, reversible (periplasm), encoded by UM146_02625 or UM146_00715.
- Glycolate [periplasm] + H+ [periplasm] ⇌ H+ [cytosol] + Glycolate [cytosol]. Glycolate transport via proton symport, reversible (periplasm), encoded by UM146_01525.
- Sodium [periplasm] + Glycolate [periplasm] → Glycolate [cytosol] + Sodium [cytosol]. Glycolate transport via sodium symport (periplasm), encoded by UM146_20530.
- Glycerol [cytosol] ⇌ Glycerol [periplasm]. Glycerol transport via channel (periplasm), encoded by UM146_19865 (can also be spontaneous).
- H+ [periplasm] + Glycine [periplasm] → H+ [cytosol] + Glycine [cytosol]. Glycine transport in via proton symport (periplasm), encoded by UM146_21325.
- Glycine [periplasm] + H+ [periplasm] ⇌ H+ [cytosol] + Glycine [cytosol]. GLYt2rpp, no gene assigned.
- Sodium [periplasm] + Glycine [periplasm] → Glycine [cytosol] + Sodium [cytosol]. Glycine transport in via sodium symport (periplasm), encoded by UM146_22810.
- Guanosine [periplasm] + H+ [periplasm] → Guanosine [cytosol] + H+ [cytosol]. Guanosine transport in via proton symport (periplasm), encoded by UM146_01690.
- H+ [periplasm] + Guanine [periplasm] → H+ [cytosol] + Guanine [cytosol]. Guanine transport in via proton symport (periplasm), encoded by UM146_18425.
- Guanine [periplasm] ⇌ Guanine [cytosol]. Guanine transport via diffusion (periplasm), no gene assigned.
- H2O [periplasm] ⇌ H2O [cytosol]. H2O transport via diffusion (periplasm), encoded by UM146_13275 (can also be spontaneous).
- Hydrogen sulfide [cytosol] → Hydrogen sulfide [periplasm]. H2s transport (periplasm), spontaneous (no gene).
- H2 [periplasm] ⇌ H2 [cytosol]. Hydrogen transport diffusion (periplasm), spontaneous (no gene).
- Hexanoate (n-C6:0) [periplasm] + H+ [periplasm] ⇌ H+ [cytosol] + Hexanoate (n-C6:0) [cytosol]. Hexanoate transport via proton symport, reversible (periplasm), encoded by UM146_05685.
- H2O [cytosol] + ATP [cytosol] + L-Histidine [periplasm] → H+ [cytosol] + ADP [cytosol] + Phosphate [cytosol] + L-Histidine [cytosol]. L-histidine transport via ABC system (periplasm) (EC 3.6.3.21), encoded by UM146_05265 and UM146_05275 and UM146_05280 and UM146_05270.
- L-Histidine [periplasm] + H+ [periplasm] ⇌ H+ [cytosol] + L-Histidine [cytosol]. L-histidine reversible transport via proton symport (periplasm), encoded by UM146_23340.
- H+ [periplasm] + L-Homoserine [cytosol] → H+ [cytosol] + L-Homoserine [periplasm]. L-homoserineserine efflux via proton symport, encoded by UM146_13580 or UM146_19255.
- Hypoxanthine [periplasm] ⇌ Hypoxanthine [cytosol]. Hypoxanthine transport (periplasm), no gene assigned.
- L-Idonate [periplasm] + H+ [periplasm] ⇌ H+ [cytosol] + L-Idonate [cytosol]. L-idonate transport via proton symport, reversible (periplasm) (EC 3.6.3), encoded by UM146_21585.
- H2O [cytosol] + L-Isoleucine [periplasm] + ATP [cytosol] → H+ [cytosol] + L-Isoleucine [cytosol] + Phosphate [cytosol] + ADP [cytosol]. L-isoleucine transport via ABC system (periplasm), encoded by UM146_17360 and UM146_17365 and UM146_17375 and UM146_17395 and UM146_17370.
- L-Isoleucine [periplasm] + H+ [periplasm] ⇌ H+ [cytosol] + L-Isoleucine [cytosol]. L-isoleucine reversible transport via proton symport (periplasm), encoded by UM146_15355.
- Indole [periplasm] + H+ [periplasm] ⇌ Indole [cytosol] + H+ [cytosol]. Indole transport via proton symport, reversible (periplasm), encoded by UM146_00565.
- Sodium [periplasm] + myo-Inositol [periplasm] → myo-Inositol [cytosol] + Sodium [cytosol]. Na+/myo-inositol symporter (periplasm), encoded by UM146_18600.
- Inosine [periplasm] + H+ [periplasm] → H+ [cytosol] + Inosine [cytosol]. Inosine transport in via proton symport (periplasm), encoded by UM146_01690.
- Inosine [periplasm] + H+ [periplasm] ⇌ H+ [cytosol] + Inosine [cytosol]. INSt2rpp, encoded by UM146_04595.
- Isethionic acid [periplasm] + H2O [cytosol] + ATP [cytosol] → H+ [cytosol] + ADP [cytosol] + Phosphate [cytosol] + Isethionic acid [cytosol]. Isethionate transport via ABC system (periplasm), encoded by (UM146_15535 and UM146_15530 and UM146_15525) or (ssuA and UM146_12880 and UM146_12875).

Subsystem: Transport, Inner Membrane